Cardiolipin Biosynthesis CL(18:4(6Z,9Z,12Z,15Z)/20:2(11Z,14Z)/18:2(9Z,12Z)/18:4(6Z,9Z,12Z,15Z)) (SMP0712615)

Organism: Rattus norvegicus
Category: Metabolite Pathway / Metabolic

Summary
Cardiolipin (CL) is an important component of the inner mitochondrial membrane where it constitutes about 20% of the total lipid composition. It is essential for the optimal function of numerous enzymes that are involved in mitochondrial energy metabolism (Wikipedia). Cardiolipin biosynthesis occurs mainly in the mitochondria, but there also exists an alternative synthesis route for CDP-diacylglycerol that takes place in the endoplasmic reticulum. This second route may supplement this pathway. All membrane-localized enzymes are coloured dark green in the image. First, dihydroxyacetone phosphate (or glycerone phosphate) from glycolysis is used by the cytosolic enzyme glycerol-3-phosphate dehydrogenase [NAD(+)] to synthesize sn-glycerol 3-phosphate. Second, the mitochondrial outer membrane enzyme glycerol-3-phosphate acyltransferase esterifies an acyl-group to the sn-1 position of sn-glycerol 3-phosphate to form 1-acyl-sn-glycerol 3-phosphate (lysophosphatidic acid or LPA). Third, the enzyme 1-acyl-sn-glycerol-3-phosphate acyltransferase converts LPA into phosphatidic acid (PA or 1,2-diacyl-sn-glycerol 3-phosphate) by esterifying an acyl-group to the sn-2 position of the glycerol backbone. PA is then transferred to the inner mitochondrial membrane to continue cardiolipin synthesis. Fourth, magnesium-dependent phosphatidate cytidylyltransferase catalyzes the conversion of PA into CDP-diacylglycerol. Fifth, CDP-diacylglycerol--glycerol-3-phosphate 3-phosphatidyltransferase synthesizes phosphatidylglycerophosphate (PGP). Sixth, phosphatidylglycerophosphatase and protein-tyrosine phosphatase dephosphorylates PGP to form phosphatidylglycerol (PG). Last, cardiolipin synthase catalyzes the synthesis of cardiolipin by transferring a phosphatidyl group from a second CDP-diacylglycerol to PG. It requires a divalent metal cation cofactor.

References
PMID 15057822, PMID 22673903, PMID 15489334, PMID 15632090